Cardiolipin Biosynthesis CL(15:0/19:0/a-21:0/25:0) (SMP0300109)

Organism: Mus musculus
Category: Metabolite Pathway / Metabolic

Summary:
Cardiolipin (CL) is an important component of the inner mitochondrial membrane where it constitutes about 20% of the total lipid composition. It is essential for the optimal function of numerous enzymes that are involved in mitochondrial energy metabolism (Wikipedia). Cardiolipin biosynthesis occurs mainly in the mitochondria, but there also exists an alternative synthesis route for CDP-diacylglycerol that takes place in the endoplasmic reticulum. This second route may supplement this pathway. All membrane-localized enzymes are coloured dark green in the image. First, dihydroxyacetone phosphate (or glycerone phosphate) from glycolysis is used by the cytosolic enzyme glycerol-3-phosphate dehydrogenase [NAD(+)] to synthesize sn-glycerol 3-phosphate. Second, the mitochondrial outer membrane enzyme glycerol-3-phosphate acyltransferase esterifies an acyl-group to the sn-1 position of sn-glycerol 3-phosphate to form 1-acyl-sn-glycerol 3-phosphate (lysophosphatidic acid or LPA). Third, the enzyme 1-acyl-sn-glycerol-3-phosphate acyltransferase converts LPA into phosphatidic acid (PA or 1,2-diacyl-sn-glycerol 3-phosphate) by esterifying an acyl-group to the sn-2 position of the glycerol backbone. PA is then transferred to the inner mitochondrial membrane to continue cardiolipin synthesis. Fourth, magnesium-dependent phosphatidate cytidylyltransferase catalyzes the conversion of PA into CDP-diacylglycerol. Fifth, CDP-diacylglycerol--glycerol-3-phosphate 3-phosphatidyltransferase synthesizes phosphatidylglycerophosphate (PGP). Sixth, phosphatidylglycerophosphatase and protein-tyrosine phosphatase dephosphorylates PGP to form phosphatidylglycerol (PG). Last, cardiolipin synthase catalyzes the synthesis of cardiolipin by transferring a phosphatidyl group from a second CDP-diacylglycerol to PG. It requires a divalent metal cation cofactor.

Reactions among these elements:
1. Dihydroxyacetone phosphate + NADH => Glycerol 3-phosphate + NAD; catalyst: Glycerol-3-phosphate dehydrogenase [NAD(+)], cytoplasmic (Gpd1)
2. CDP-DG(15:0/15:0) + Glycerol 3-phosphate => PGP(15:0/15:0) + Cytidine monophosphate; catalyst: CDP-diacylglycerol--glycerol-3-phosphate 3-phosphatidyltransferase, mitochondrial

Proteins:
Glycerol-3-phosphate dehydrogenase [NAD(+)], cytoplasmic (Gpd1, P13707); Glycerol-3-phosphate dehydrogenase [NAD(+)], cytoplasmic (Gpd1, Q5DTS5); 1-Acyl-sn-glycerol-3-phosphate acyltransferase epsilon (Agpat5, Q9D1E8); 1-acyl-sn-glycerol-3-phosphate acyltransferase epsilon (Agpat5, Q8CGN6); Phosphatidate cytidylyltransferase 2 (Cds2, Q99L43); Phosphatidate cytidylyltransferase 2 (Cds2, Q6NSU1); CDP-diacylglycerol--glycerol-3-phosphate 3-phosphatidyltransferase, mitochondrial (Pgs1, Q8BHF7); CDP-diacylglycerol--glycerol-3-phosphate 3-phosphatidyltransferase, mitochondrial (Pgs1, Q8R4R7); Phosphatidylglycerophosphatase and protein-tyrosine phosphatase 1 (Ptpmt1, Q66GT5); Phosphatidylglycerophosphatase and protein-tyrosine phosphatase 1 (Ptpmt1, Q9D622); Glycerol-3-phosphate acyltransferase; Cardiolipin synthase

Genes in the diagram:
Gpam, Crls1

Metabolites:
CDP-DG(15:0/15:0); Coenzyme A; Cytidine monophosphate; Cytidine triphosphate; Dihydroxyacetone phosphate; Glycerol 3-phosphate; Hydrogen Ion; LysoPA(15:0/0:0); NAD; NADH; Oleoyl-CoA; PA(15:0/15:0); PG(16:0/16:0); PGP(15:0/15:0); Phosphate; Pyrophosphate; Tetradecanoyl-CoA ; Water

References:
PMID 3027100, PMID 3755721, PMID 3015943, PMID 1721057, PMID 16682971, PMID 16141072